Nitrogen cycle - Paenibacillus sp. IHB B 3084
KEGG pathway paih01310
Organism: Paenibacillus sp. IHB B 3084 (Prokaryotes > Bacteria > Bacilli > Paenibacillus)
Derived from the reference map by orthology, which does not show that the pathway is active here.
Class: Pathway map

[Assimilatory nitrate reduction, nitrate => ammonia (module M00531, complete in this genome)]
Step 1: Nitrate => Nitrite. Nitrite + Acceptor + H2O <=> Nitrate + Reduced acceptor (R00798, EC 1.7.99.-). Catalysed by nitrate reductase / nitrite oxidoreductase, alpha subunit: narZ (ASL14_20320); nitrate reductase / nitrite oxidoreductase, beta subunit: narH (ASL14_20325); assimilatory nitrate reductase catalytic subunit: ASL14_22165; nitrate reductase gamma subunit: ASL14_20335.
Step 2: Nitrite => Ammonia. Ammonia + 2 H2O + 6 Oxidized ferredoxin <=> Nitrite + 6 Reduced ferredoxin + 6 H+ (R00790, EC 1.7.7.1). Catalysed by ferredoxin-nitrite reductase: ASL14_15075. Alternatively: Ammonia + 3 NAD+ + 2 H2O <=> Nitrite + 3 NADH + 3 H+ (R00787, EC 1.7.1.4). Catalysed by nitrite reductase [NAD(P)H] small subunit: ASL14_08715, ASL14_22185; nitrite reductase [NAD(P)H] large subunit: ASL14_08720, ASL14_22160, ASL14_22180. Alternatively: Ammonia + 3 NADP+ + 2 H2O <=> Nitrite + 3 NADPH + 3 H+ (R00789, EC 1.7.1.4). Catalysed by nitrite reductase [NAD(P)H] small subunit: ASL14_08715, ASL14_22185; nitrite reductase [NAD(P)H] large subunit: ASL14_08720, ASL14_22160, ASL14_22180.

[Further reactions]
Nitrate => Nitrite. Nitrate + Hydroquinone <=> Nitrite + Quinone + H2O (R09497, EC 1.7.5.1). Catalysed by nitrate reductase / nitrite oxidoreductase, alpha subunit: narZ; nitrate reductase / nitrite oxidoreductase, beta subunit: narH; nitrate reductase gamma subunit: ASL14_20335.

[Modules complete in this genome]
Assimilatory nitrate reduction, nitrate => ammonia (M00531)
